Pathway: Quorum sensing - Wolbachia endosymbiont of Drosophila innubila
KEGG pathway weh02024
Organism: Wolbachia endosymbiont of Drosophila innubila (Prokaryotes > Bacteria > Alphaproteobacteria > Wolbachia)
Derived from the reference map by orthology, which does not show that the pathway is active here.
Class: Cellular Processes > Cellular community - prokaryotes

Quorum sensing (QS) is a regulatory system that allows bacteria to share information about cell density and adjust gene expression accordingly. All QS bacteria produce and release chemical signal molecules called autoinducers (AIs) that increase in concentration as a function of cell density. The most commonly studied AIs belong to one of the following three categories: acylated homoserine lactones, also referred to as AI-1, used by Gram-negative bacteria; peptide signals, used by Gram-positive bacteria; and AI-2, used by both Gram-negative and Gram-positive bacteria. QS can be divided into at least 4 steps: production of AIs by the bacterial cell; release of AIs, either actively or passively, into the surrounding environment; recognition of AIs by specific receptors; and leading to changes in gene regulation once they exceed a threshold concentration. The processes controlled by QS include virulence, competence, conjugation, antibiotic production, motility, sporulation, and biofilm formation.

Genes
J4T77_00020: GTP cyclohydrolase II [K01497; EC 3.5.4.25]
ribD (J4T77_03585): bifunctional diaminohydroxyphosphoribosylaminopyrimidine deaminase/5-amino-6-(5-phosphoribosylamino)uracil reductase RibD [K11752; EC 3.5.4.26, 1.1.1.193]
yidC (J4T77_02615): membrane protein insertase YidC [K03217]
secE (J4T77_00090): preprotein translocase subunit SecE [K03073]
secG (J4T77_01310): preprotein translocase subunit SecG [K03075]
secY (J4T77_02965): preprotein translocase subunit SecY [K03076]
yajC (J4T77_02365): preprotein translocase subunit YajC [K03210]
secA (J4T77_01680): preprotein translocase subunit SecA [K03070; EC 7.4.2.8]
ftsY (J4T77_04470): signal recognition particle-docking protein FtsY [K03110]
secB (J4T77_00515): protein-export chaperone SecB [K03071]
ffh (J4T77_04715): signal recognition particle protein [K03106; EC 3.6.5.4]

Compounds on the reference map, across all species
Oxygen; Orthophosphate; Sulfate; Succinate semialdehyde; 4-Aminobutanoate; L-Noradrenaline; L-Adrenaline; L-Fucose; N-Butyryl-L-homoserine lactone; N-(3-Oxooctanoyl)homoserine lactone; N-Heptanoylhomoserine lactone; N-(3-Hydroxy-7-cis-tetradecenoyl)homoserine lactone; 2-Heptyl-3-hydroxy-quinolone; AI-2; 3',5'-Cyclic diGMP; CAI-1; N-Acyl-L-homoserine lactone; cis-11-Methyl-2-dodecenoic acid; 2-Heptyl-4(1H)-quinolone; N-(4-Coumaroyl)-L-homoserine lactone; (4S)-4-Hydroxy-5-phosphooxypentane-2,3-dione; N-(3-Hydroxybutanoyl)-L-homoserine lactone; N-Hexanoyl-L-homoserine lactone; N-(3-Oxohexanoyl)-L-homoserine lactone; N-Octanoyl-L-homoserine lactone; N-3-Hydroxyoctanoyl-L-homoserine lactone; N-3-Oxo-dodecanoyl-L-homoserine lactone; cis-2-Dodecenoic acid; AIP-1; CSP; CSP; Blp; SHP2; SHP3; cCF10; iCF10; cAD1; iAD1; ComX pheromone; PhrA pentapeptide; PhrC pentapeptide; PhrE pentapeptide; PhrF pentapeptide; PhrG pentapeptide; PhrH pentapeptide; PhrK pentapeptide; NprX peptide; PapR peptide; AIP-2; AIP-3; AIP-4; AgrD peptide; AgrD1 peptide; GBAP; R-THMF
